Phosphatidylcholine biosynthesis PC(10:0/15:0) (PW002802)

Organism: Saccharomyces cerevisiae S288C
Source: YMDB

Reactions of these enzymes among the pathway's metabolites
1. PE(10:0/15:0) + S-Adenosyl-L-methionine => PE-NMe(10:0/15:0) + hydron + S-Adenosylhomocysteine; enzyme: Phosphatidylethanolamine N-methyltransferase (PEM1)
2. PE-NMe(10:0/15:0) + S-Adenosylmethionine => PE-NMe2(10:0/15:0) + S-Adenosylhomocysteine + Hydrogen Ion; enzyme: Methylene-fatty-acyl-phospholipid synthase (OPI3)
3. PE-NMe2(10:0/15:0) + S-Adenosylmethionine => S-Adenosylhomocysteine + Hydrogen Ion + PC(10:0/15:0); enzyme: Methylene-fatty-acyl-phospholipid synthase (OPI3)
4. PE(10:0/15:0) + S-Adenosylmethionine => PE-NMe(10:0/15:0) + Hydrogen Ion + S-Adenosylhomocysteine; enzyme: Phosphatidylethanolamine N-methyltransferase (PEM1)

Proteins
Phosphatidylethanolamine N-methyltransferase (PEM1, YGR157W, P05374); Methylene-fatty-acyl-phospholipid synthase (OPI3, YJR073C, P05375)

Metabolites
S-Adenosylhomocysteine; S-Adenosylmethionine; S-Adenosyl-L-methionine; hydron; PA(16:0/16:1(9Z)); PC(10:0/15:0); PE-NMe2(10:0/15:0); PE-NMe(10:0/15:0); PE(10:0/15:0)